1034345.3 (emmamglass/ProbioticsAndWomensHealth): Lipopolysaccharide biosynthesis
Organism: Senegalimassilia anaerobia JC110
3 reactions and 3 genes.
The model file names no subsystems; reactions are grouped by the subsystem or pathway that their identifiers have in BiGG, VMH, KEGG or MetaCyc, so a group may be only a fragment of its pathway.
The model names genes by KEGG entries, such as bacc:BRDCF_p905. These are probably homologs, not this organism's own genes.

reaction | equation | compartment | EC | gene rule | PMID
Udp-2,3-Bis(3-Hydroxytetradecanoyl)Glucosamine:2,3-Bis-(3-Hydroxytetradecanoyl)-Alpha-D-Glucosaminyl-1-Phosphate 2,3-Bis(3-Hydroxytetradecanoyl)-Glucosaminyltransferase | UDP-2,3-bis(3-hydroxytetradecanoyl)glucosamine + Lipid X <-> Lipid A disaccharide + UDP | cytosol | 2.4.1.182 | bacc:BRDCF_p905 | -
3-Deoxy-Manno-Octulosonate-8-Phosphatase | 3-Deoxy-D-manno-octulosonate8-phosphate + H2O -> Phosphate + KDO | cytosol | 3.1.3.45 | era:ERE_05920 | -
CTP:3-deoxy-D-manno-octulosonate cytidylyltransferase | KDO + CTP -> CMP-KDO + PPi + H+ | cytosol | 2.7.7.38 | lyj:FKV23_08795 | -